One subsystem of AGORA 1.03 Bacteroides sp. 3_1_19, a genome-scale metabolic model of Bacteroides sp. 3_1_19: 9 reactions and 6 genes.

1. 4-amino-5-hydroxymethyl-2-methylpyrimidine synthetase
   5-amino-1-(5-phospho-D-ribosyl)imidazole + Water => 4-Amino-5-hydroxymethyl-2-methylpyrimidine + glycolaldehyde + 0.5 O2 + hydrogenphosphate  (cytosol)
   Genes: 469592.4.peg.1833

2. hydroxymethylpyrimidine kinase (ATP), EC 2.7.1.49
   4-Amino-5-hydroxymethyl-2-methylpyrimidine + ATP => 4-Amino-2-methyl-5-phosphomethylpyrimidine + ADP + proton  (cytosol)
   Genes: 469592.4.peg.1836

3. phosphomethylpyrimidine kinase, EC 2.7.4.7
   4-Amino-2-methyl-5-phosphomethylpyrimidine + ATP => 2-Methyl-4-amino-5-hydroxymethylpyrimidine diphosphate + ADP  (cytosol)
   Genes: 469592.4.peg.1836

4. thiamine-phosphate diphosphorylase, EC 2.5.1.3
   2-Methyl-4-amino-5-hydroxymethylpyrimidine diphosphate + 4-Methyl-5-(2-phosphoethyl)-thiazole + proton => Diphosphate + Thiamin monophosphate  (cytosol)
   Genes: 469592.4.peg.1834 and 469592.4.peg.1835

5. Thiamin Phosphatase, EC 3.1.3.2
   Water + Thiamin monophosphate => hydrogenphosphate + Thiamin  (cytosol)

6. Thiamin Pyrophosphokinase (Ec 2.7.6.2)
   ATP + Thiamin => AMP + proton + Thiamine diphosphate  (cytosol)
   Genes: 469592.4.peg.414

7. thiamine-phosphate kinase, EC 2.7.4.16
   ATP + Thiamin monophosphate => ADP + Thiamine diphosphate  (cytosol)
   Genes: 469592.4.peg.800

8. 4-amino-2-methyl-5-phosphomethylpyrimidine synthetase
   5-amino-1-(5-phospho-D-ribosyl)imidazole + Water + Nicotinamide adenine dinucleotide => 4-Amino-2-methyl-5-phosphomethylpyrimidine + 2 Formate + 3 proton + Nicotinamide adenine dinucleotide - reduced  (cytosol)
   Genes: 469592.4.peg.1833

9. thiazole phosphate synthesis
   ATP + L-cysteine + 1-deoxy-D-xylulose 5-phosphate + L-tyrosine => 4-Hydroxy-benzyl alcohol + 4-Methyl-5-(2-phosphoethyl)-thiazole + L-alanine + AMP + carbon dioxide + Water + proton + Diphosphate  (cytosol)

Subsystem: Thiamine metabolism